One subsystem of EMBL GEMs Lysinibacillus fusiformis RB 21, a genome-scale metabolic model of Lysinibacillus fusiformis RB 21: 3 reactions and 4 genes.
The model file names no subsystems; reactions are grouped by the subsystem or pathway that their identifiers have in BiGG, VMH, KEGG or MetaCyc, so a group may be only a fragment of its pathway.

reaction | equation | compartment | EC | gene rule | PMID
Glyoxylate oxidase | Glyoxylate + H2O + NAD+ => 2 H+ + NADH + Oxalate | cytosol | - | HR49_RS02810 [WP_036120975_1] or adh [WP_036121678_1] | -
Glycine oxidase | Glycine + H2O + O2 => Glyoxylate + Hydrogen peroxide + Ammonium | cytosol | 1.4.3.19, 1.4.3.3 | HR49_RS02790 [WP_036120986_1] | -
Serine-glyoxilate aminotransferase | Glyoxylate + L-Serine <=> Glycine + Hydroxypyruvate | cytosol | 2.6.1.45 | HR49_RS15400 [WP_036124920_1] | -

Subsystem: Glyoxylate and dicarboxylate metabolism